One subsystem of 2702.454 (emmamglass/bacterialvaginosis_interactions), a genome-scale metabolic model of Gardnerella vaginalis: 5 reactions and 5 genes.
The model file names no subsystems; reactions are grouped by the subsystem or pathway that their identifiers have in BiGG, VMH, KEGG or MetaCyc, so a group may be only a fragment of its pathway.
Identifiers like mtv:RVBD_0781 are KEGG genes, often of other species, which seem to stand in for this genome's matching genes.

- O2 + L-Dopa → 4-(L-Alanin-3-yl)-2-hydroxy-cis,cis-muconate 6-semialdehyde + H+ in the cytosol. 3,4-Dihydroxy-L-Phenylalanine:Oxygen 4,5-Oxidoreductase (Recyclizing) (EC 1.13.11.-, 1.13.11.29), encoded by mtv:RVBD_0781.
- 5-Carboxy-2-oxohept-3-enedioate + H+ → 2-Hydroxyhepta-2,4-dienedioate + CO2 in the cytosol. 5-Oxopent-3-ene-1,2,5-tricarboxylate carboxy-lyase (EC 4.1.1.68), encoded by aad:TC41_0457.
- 2-Oxohept-3-enedioate ⇌ 2-Hydroxyhepta-2,4-dienedioate in the cytosol. rxn02885 (EC 5.3.2.M1, 5.3.3.-), encoded by aad:TC41_0457.
- 3,4-Dihydroxymandelaldehyde + NADH + H+ ⇌ 3,4-Dihydroxyphenylethyleneglycol + NAD in the cytosol. 3,4-Dihydroxyphenylglycolaldehyde Reductase (EC 1.1.1.1), encoded by gvg:HMPREF0421_20841 or gvg:HMPREF0421_21285.
- p-hydroxyphenylpyruvate → 4-Hydroxy-enol-phenylpyruvate in the cytosol. 3-(4-Hydroxyphenyl)pyruvate keto-enol-isomerase (EC 5.3.2.1), encoded by nop:Nos7524_1812.

Genes: mtv:RVBD_0781, aad:TC41_0457, gvg:HMPREF0421_20841, gvg:HMPREF0421_21285, nop:Nos7524_1812

Subsystem: Tyrosine metabolism